# Biosynthesis of secondary metabolites - Legionella lytica (part 2 of 2)
KEGG pathway lly01110
Organism: Legionella lytica (Prokaryotes > Bacteria > other Gammaproteobacteria > Legionella)
Projected from a reference pathway through KEGG orthologs, so not all of it need apply to this organism.

## Further reactions
  O-Acetyl-L-serine + Hydrogen sulfide <=> L-Cysteine. O-Acetyl-L-serine + Hydrogen sulfide <=> L-Cysteine + Acetate (R00897, EC 2.5.1.47). Catalysed by cysteine synthase: J2N86_00385.
  L-Glutamate + L-Cysteine => gamma-L-Glutamyl-L-cysteine. ATP + L-Glutamate + L-Cysteine <=> ADP + Orthophosphate + gamma-L-Glutamyl-L-cysteine (R00894, EC 6.3.2.2). Catalysed by glutamate---cysteine ligase: gshA (J2N86_06600).
  trans,trans-Farnesyl diphosphate <=> di-trans,poly-cis-Undecaprenyl diphosphate. trans,trans-Farnesyl diphosphate + 8 Isopentenyl diphosphate <=> di-trans,poly-cis-Undecaprenyl diphosphate + 8 Diphosphate (R06447, EC 2.5.1.31). Catalysed by undecaprenyl diphosphate synthase: J2N86_02525.
  trans,trans-Farnesyl diphosphate <=> all-trans-Octaprenyl diphosphate. trans,trans-Farnesyl diphosphate + 5 Isopentenyl diphosphate <=> all-trans-Octaprenyl diphosphate + 5 Diphosphate (R09248, EC 2.5.1.90). Catalysed by octaprenyl-diphosphate synthase: J2N86_02580.
  Acyl-carrier protein + Malonyl-CoA <=> Malonyl-[acyl-carrier protein]. Malonyl-CoA + Acyl-carrier protein <=> CoA + Malonyl-[acyl-carrier protein] (R01626, EC 2.3.1.39). Catalysed by [acyl-carrier-protein] S-malonyltransferase: fabD (J2N86_09335).
  Acetyl-CoA <=> Malonyl-CoA. ATP + Acetyl-CoA + HCO3- <=> ADP + Orthophosphate + Malonyl-CoA (R00742, EC 6.4.1.2). Catalysed by acetyl-CoA carboxylase, biotin carboxylase subunit: accC (J2N86_02380); acetyl-CoA carboxylase carboxyl transferase subunit alpha: J2N86_06235; acetyl-CoA carboxylase carboxyl transferase subunit beta: J2N86_07230; acetyl-CoA carboxylase biotin carboxyl carrier protein: J2N86_02385.
  Acetate <=> Acetyl-CoA. ATP + Acetate + CoA <=> AMP + Diphosphate + Acetyl-CoA (R00235, EC 6.2.1.1). Catalysed by acetyl-CoA synthetase: acs (J2N86_12840).
  Propanoyl-CoA + Acetyl-CoA <=> 2-Methylacetoacetyl-CoA. Propanoyl-CoA + Acetyl-CoA <=> CoA + 2-Methylacetoacetyl-CoA (R00927, EC 2.3.1.16). Catalysed by acetyl-CoA acyltransferase: J2N86_07310.
  Malonyl-CoA <=> Dodecanoyl-[acyl-carrier protein]. Malonyl-CoA + Acetyl-CoA <=> Dodecanoyl-[acyl-carrier protein] (R11671). Catalysed by 3-oxoacyl-[acyl-carrier protein] reductase: fabG (J2N86_09330); enoyl-[acyl-carrier protein] reductase I: J2N86_06570, fabI (J2N86_07665); [acyl-carrier-protein] S-malonyltransferase: fabD.
  L-Aspartate <=> Oxaloacetate. L-Aspartate + 2-Oxoglutarate <=> Oxaloacetate + L-Glutamate (R00355, EC 2.6.1.1). Catalysed by aspartate aminotransferase: J2N86_13155.
  Pyruvate <=> Phosphoenolpyruvate. ATP + Pyruvate + H2O <=> AMP + Phosphoenolpyruvate + Orthophosphate (R00199, EC 2.7.9.2). Catalysed by pyruvate, water dikinase: ppsA (J2N86_11190).
  Pyruvate <=> Phosphoenolpyruvate. ATP + Pyruvate <=> ADP + Phosphoenolpyruvate (R00200, EC 2.7.1.40). Catalysed by pyruvate kinase: pyk (J2N86_00955).
  Pyruvate <=> Acetyl-CoA. Pyruvate + CoA + NAD+ <=> Acetyl-CoA + CO2 + NADH + H+ (R00209, EC 1.2.1.104). Catalysed by pyruvate dehydrogenase E1 component: aceE (J2N86_08070); dihydrolipoyl dehydrogenase: lpdA; pyruvate dehydrogenase E2 component (dihydrolipoyllysine-residue acetyltransferase): aceF (J2N86_08075).
  4-Coumarate <=> 4-Hydroxystyrene. 4-Coumarate <=> 4-Hydroxystyrene + CO2 (R02952, EC 4.1.1.102). Catalysed by flavin prenyltransferase: J2N86_08805.
  L-Tyrosine <=> 3-(4-Hydroxyphenyl)pyruvate. L-Tyrosine + 2-Oxoglutarate <=> 3-(4-Hydroxyphenyl)pyruvate + L-Glutamate (R00734, EC 2.6.1.1, 2.6.1.9). Catalysed by aspartate aminotransferase: J2N86_13155; histidinol-phosphate aminotransferase: hisC, J2N86_10660.
  Dimethylallyl diphosphate <=> tRNA containing 6-isopentenyladenosine. Dimethylallyl diphosphate + tRNA adenine <=> Diphosphate + tRNA containing 6-isopentenyladenosine (R01122, EC 2.5.1.75). Catalysed by tRNA dimethylallyltransferase: miaA (J2N86_02990).
  Menaquinone <=> Menaquinol. Menaquinone + H+ + NADH <=> Menaquinol + NAD+ (R02964, EC 1.6.5.2). Catalysed by NAD(P)H dehydrogenase (quinone): wrbA (J2N86_01095), wrbA (J2N86_12105).
  Phylloquinol <=> Phylloquinone. Phylloquinone + NADH + H+ <=> Phylloquinol + NAD+ (R03816, EC 1.6.5.2). Catalysed by NAD(P)H dehydrogenase (quinone): wrbA.
  L-Valine <=> 3-Methyl-2-oxobutanoic acid. L-Valine + H2O + NAD+ <=> 3-Methyl-2-oxobutanoic acid + Ammonia + NADH + H+ (R01434, EC 1.4.1.9). Catalysed by leucine dehydrogenase: J2N86_04650.
  L-Isoleucine <=> (S)-3-Methyl-2-oxopentanoic acid. L-Isoleucine + NAD+ + H2O <=> (S)-3-Methyl-2-oxopentanoic acid + Ammonia + NADH + H+ (R02196, EC 1.4.1.9). Catalysed by leucine dehydrogenase: J2N86_04650.
  2-Oxoglutarate <=> Succinyl-CoA. 2-Oxoglutarate + CoA + NAD+ <=> Succinyl-CoA + CO2 + NADH + H+ (R08549, EC 1.2.1.105). Catalysed by 2-oxoglutarate dehydrogenase E1 component: J2N86_03265; dihydrolipoyl dehydrogenase: lpdA; 2-oxoglutarate dehydrogenase E2 component (dihydrolipoamide succinyltransferase): odhB (J2N86_03270).
  Uroporphyrinogen I <=> Coproporphyrinogen I. Uroporphyrinogen I <=> Coproporphyrinogen I + 4 CO2 (R04972, EC 4.1.1.37). Catalysed by uroporphyrinogen decarboxylase: J2N86_11820.
  Heme <=> Heme O. Heme + H2O + trans,trans-Farnesyl diphosphate <=> Heme O + Diphosphate (R07411, EC 2.5.1.141). Catalysed by heme o synthase: J2N86_01920.
  Heme O <=> Heme A. Heme O + H2O + 2 Acceptor <=> Heme A + 2 Reduced acceptor (R07412, EC 1.17.99.9). Catalysed by heme a synthase: J2N86_01915.
  3-Phospho-D-glycerate <=> 3-Phospho-D-glyceroyl phosphate. ATP + 3-Phospho-D-glycerate <=> ADP + 3-Phospho-D-glyceroyl phosphate (R01512, EC 2.7.2.3). Catalysed by phosphoglycerate kinase: J2N86_00960.
  L-Serine <=> Pyruvate. L-Serine <=> Pyruvate + Ammonia (R00220, EC 4.3.1.17, 4.3.1.19). Catalysed by L-serine dehydratase: J2N86_06250; L-serine/L-threonine ammonia-lyase: J2N86_14850, J2N86_15790, J2N86_15940.
  O-Phospho-L-serine <=> 3-Phosphonooxypyruvate. O-Phospho-L-serine + 2-Oxoglutarate <=> 3-Phosphonooxypyruvate + L-Glutamate (R04173, EC 2.6.1.52). Catalysed by phosphoserine aminotransferase: serC (J2N86_09230).
  L-Cystathionine <=> L-Homocysteine. L-Cystathionine + H2O <=> L-Homocysteine + Ammonia + Pyruvate (R01286, EC 4.4.1.13). Catalysed by cysteine-S-conjugate beta-lyase: J2N86_05410.
  2-Phospho-D-glycerate <=> Phosphoenolpyruvate. 2-Phospho-D-glycerate <=> Phosphoenolpyruvate + H2O (R00658, EC 4.2.1.11). Catalysed by enolase 1/2/3: eno (J2N86_11865).
  2-Phospho-D-glycerate <=> 3-Phospho-D-glycerate (R01518, EC 5.4.2.12). Catalysed by 2,3-bisphosphoglycerate-independent phosphoglycerate mutase: J2N86_02520.
  Ammonia <=> L-Glutamine. L-Glutamine + H2O <=> L-Glutamate + Ammonia (R00256, EC 3.5.1.2, 6.3.5.5). Catalysed by glutaminase: glsA (J2N86_08535); carbamoyl-phosphate synthase large subunit: carB; carbamoyl-phosphate synthase small subunit: carA.
  L-Proline <=> (S)-1-Pyrroline-5-carboxylate. L-Proline + Quinone <=> (S)-1-Pyrroline-5-carboxylate + Hydroquinone (R01253, EC 1.5.5.2). Catalysed by RHH-type transcriptional regulator, proline utilization regulon repressor / proline dehydrogenase / delta 1-pyrroline-5-carboxylate dehydrogenase: putA (J2N86_08325).
  ATP + Glycerol <=> ADP + sn-Glycerol 3-phosphate (R00847, EC 2.7.1.30). Catalysed by glycerol kinase: glpK (J2N86_09245).
  CDP-diacylglycerol <=> Phosphatidylserine. CDP-diacylglycerol + L-Serine <=> CMP + Phosphatidylserine (R01800, EC 2.7.8.8). Catalysed by CDP-diacylglycerol---serine O-phosphatidyltransferase: pssA (J2N86_02435).
  Phosphatidylserine <=> Phosphatidylethanolamine. Phosphatidylserine <=> Phosphatidylethanolamine + CO2 (R02055, EC 4.1.1.65). Catalysed by phosphatidylserine decarboxylase: psd (J2N86_13455).
  Phosphatidate <=> CDP-diacylglycerol. CTP + Phosphatidate <=> Diphosphate + CDP-diacylglycerol (R01799, EC 2.7.7.41). Catalysed by phosphatidate cytidylyltransferase: J2N86_02530.
  CDP-diacylglycerol <=> Phosphatidylcholine. CDP-diacylglycerol + Choline <=> CMP + Phosphatidylcholine (R05794, EC 2.7.8.24). Catalysed by phosphatidylcholine synthase: J2N86_07740.
  Phosphatidate <=> 1-Acyl-sn-glycerol 3-phosphate. Phosphatidate + CoA <=> 1-Acyl-sn-glycerol 3-phosphate + Acyl-CoA (R02241, EC 2.3.1.51). Catalysed by 1-acyl-sn-glycerol-3-phosphate acyltransferase: J2N86_03370.
  1,2-Diacyl-sn-glycerol <=> Phosphatidate. ATP + 1,2-Diacyl-sn-glycerol <=> ADP + Phosphatidate (R02240, EC 2.7.1.107). Catalysed by diacylglycerol kinase (ATP): J2N86_03680.
  ADP <=> ATP. ATP + NDP <=> ADP + Nucleoside triphosphate (R00331, EC 2.7.4.6). Catalysed by nucleoside-diphosphate kinase: ndk (J2N86_07895).
  sn-Glycerol 3-phosphate <=> Glycerone phosphate. sn-Glycerol 3-phosphate + NAD+ <=> Glycerone phosphate + NADH + H+ (R00842, EC 1.1.1.94). Catalysed by glycerol-3-phosphate dehydrogenase (NAD(P)+): J2N86_04475.
  sn-Glycerol 3-phosphate <=> Glycerone phosphate. sn-Glycerol 3-phosphate + NADP+ <=> Glycerone phosphate + NADPH + H+ (R00844, EC 1.1.1.94). Catalysed by glycerol-3-phosphate dehydrogenase (NAD(P)+): J2N86_04475.
  sn-Glycerol 3-phosphate <=> Glycerone phosphate. sn-Glycerol 3-phosphate + FAD <=> Glycerone phosphate + FADH2 (R00848, EC 1.1.5.3). Catalysed by glycerol-3-phosphate dehydrogenase: glpD (J2N86_09250).
  sn-Glycerol 3-phosphate <=> 1-Acyl-sn-glycerol 3-phosphate. Acyl phosphate + sn-Glycerol 3-phosphate <=> 1-Acyl-sn-glycerol 3-phosphate + Orthophosphate (R12241, EC 2.3.1.275). Catalysed by acyl phosphate:glycerol-3-phosphate acyltransferase: plsY (J2N86_04310).
  D-Ribulose 5-phosphate <=> D-Xylulose 5-phosphate (R01529, EC 5.1.3.1). Catalysed by ribulose-phosphate 3-epimerase: rpe (J2N86_04690).
  2-Polyprenyl-6-methoxyphenol <=> 2-Polyprenyl-6-methoxy-1,4-benzoquinone. 2-Polyprenyl-6-methoxyphenol + Oxygen <=> 2-Polyprenyl-6-methoxy-1,4-benzoquinone + H2O (R08773, EC 1.14.13.-). Catalysed by 2-octaprenyl-6-methoxyphenol hydroxylase: ubiH.
  2-Polyprenyl-6-methoxy-1,4-benzoquinone <=> 2-Polyprenyl-3-methyl-6-methoxy-1,4-benzoquinone. 2-Polyprenyl-6-methoxy-1,4-benzoquinone + S-Adenosyl-L-methionine <=> 2-Polyprenyl-3-methyl-6-methoxy-1,4-benzoquinone + S-Adenosyl-L-homocysteine (R08774). Catalysed by demethylmenaquinone methyltransferase / 2-methoxy-6-polyprenyl-1,4-benzoquinol methylase: ubiE.
  2-Polyprenyl-3-methyl-6-methoxy-1,4-benzoquinone <=> 2-Polyprenyl-3-methyl-5-hydroxy-6-methoxy-1,4-benzoquinone. 2-Polyprenyl-3-methyl-6-methoxy-1,4-benzoquinone + Reduced acceptor + Oxygen <=> 2-Polyprenyl-3-methyl-5-hydroxy-6-methoxy-1,4-benzoquinone + Acceptor + H2O (R08775, EC 1.14.13.-). Catalysed by 3-demethoxyubiquinol 3-hydroxylase: coq7.
  D-Fructose 6-phosphate <=> D-Fructose 1,6-bisphosphate. ATP + D-Fructose 6-phosphate <=> ADP + D-Fructose 1,6-bisphosphate (R00756, EC 2.7.1.11). Catalysed by ATP-dependent phosphofructokinase / diphosphate-dependent phosphofructokinase: J2N86_10540.
  D-Fructose 1,6-bisphosphate <=> Glycerone phosphate + D-Glyceraldehyde 3-phosphate (R01068, EC 4.1.2.13). Catalysed by fructose-bisphosphate aldolase, class I: J2N86_02415.
  D-Glyceraldehyde 3-phosphate <=> Glycerone phosphate (R01015, EC 5.3.1.1). Catalysed by triosephosphate isomerase (TIM): J2N86_12540.
  D-Glyceraldehyde 3-phosphate <=> 3-Phospho-D-glyceroyl phosphate. D-Glyceraldehyde 3-phosphate + Orthophosphate + NAD+ <=> 3-Phospho-D-glyceroyl phosphate + NADH + H+ (R01061, EC 1.2.1.12). Catalysed by glyceraldehyde 3-phosphate dehydrogenase (phosphorylating): gap (J2N86_00965).
  D-Glyceraldehyde 3-phosphate + D-Fructose 6-phosphate <=> D-Erythrose 4-phosphate + D-Xylulose 5-phosphate. D-Fructose 6-phosphate + D-Glyceraldehyde 3-phosphate <=> D-Erythrose 4-phosphate + D-Xylulose 5-phosphate (R01067, EC 2.2.1.1). Catalysed by transketolase: tkt (J2N86_00970).
  D-Glyceraldehyde 3-phosphate + Sedoheptulose 7-phosphate <=> D-Xylulose 5-phosphate + D-Ribose 5-phosphate. Sedoheptulose 7-phosphate + D-Glyceraldehyde 3-phosphate <=> D-Ribose 5-phosphate + D-Xylulose 5-phosphate (R01641, EC 2.2.1.1). Catalysed by transketolase: tkt.
  D-Ribose 5-phosphate <=> 5-Phospho-alpha-D-ribose 1-diphosphate. ATP + D-Ribose 5-phosphate <=> AMP + 5-Phospho-alpha-D-ribose 1-diphosphate (R01049, EC 2.7.6.1). Catalysed by ribose-phosphate pyrophosphokinase: J2N86_03345.
  D-Ribose 5-phosphate <=> D-Ribulose 5-phosphate (R01056, EC 5.3.1.6). Catalysed by ribose 5-phosphate isomerase A: rpiA (J2N86_13025).
  D-Fructose 6-phosphate <=> D-Fructose 1,6-bisphosphate. Diphosphate + D-Fructose 6-phosphate <=> Orthophosphate + D-Fructose 1,6-bisphosphate (R00764, EC 2.7.1.90). Catalysed by ATP-dependent phosphofructokinase / diphosphate-dependent phosphofructokinase: J2N86_10540.
  2-Oxoadipate <=> Glutaryl-CoA. 2-Oxoadipate + CoA + NAD+ <=> Glutaryl-CoA + CO2 + NADH + H+ (R01933, EC 1.2.1.-). Catalysed by dihydrolipoyl dehydrogenase: lpdA; 2-oxoglutarate dehydrogenase E2 component (dihydrolipoamide succinyltransferase): odhB.
  Glutaryl-CoA <=> Crotonoyl-CoA. Glutaryl-CoA + Electron-transferring flavoprotein <=> Crotonoyl-CoA + Reduced electron-transferring flavoprotein + CO2 (R02488, EC 1.3.8.6). Catalysed by glutaryl-CoA dehydrogenase: J2N86_04900.
  Indole <=> L-Tryptophan. L-Serine + Indole <=> L-Tryptophan + H2O (R00674, EC 4.2.1.20). Catalysed by tryptophan synthase alpha chain: trpA; tryptophan synthase beta chain: trpB.
  L-Arginine <=> Agmatine. L-Arginine <=> Agmatine + CO2 (R00566, EC 4.1.1.19). Catalysed by arginine decarboxylase: speA (J2N86_00035).
  Agmatine <=> N-Carbamoylputrescine. Agmatine + H2O <=> N-Carbamoylputrescine + Ammonia (R01416, EC 3.5.3.12). Catalysed by agmatine deiminase: J2N86_00030.
  Isocitrate <=> Oxalosuccinate. Isocitrate + NADP+ <=> Oxalosuccinate + NADPH + H+ (R01899, EC 1.1.1.42). Catalysed by isocitrate dehydrogenase: icd (J2N86_11115).
  Oxalosuccinate <=> 2-Oxoglutarate. Oxalosuccinate <=> 2-Oxoglutarate + CO2 (R00268, EC 1.1.1.42). Catalysed by isocitrate dehydrogenase: icd.
  (S)-Malate <=> Fumarate. (S)-Malate <=> Fumarate + H2O (R01082, EC 4.2.1.2). Catalysed by fumarate hydratase, class II: fumC (J2N86_00405).
  D-Glucose 1-phosphate <=> alpha-D-Glucose 6-phosphate (R00959, EC 5.4.2.2). Catalysed by phosphomannomutase / phosphoglucomutase: J2N86_00260, J2N86_03560, J2N86_12995.
  alpha-D-Glucose 6-phosphate <=> beta-D-Glucose 6-phosphate (R02739, EC 5.3.1.9). Catalysed by glucose-6-phosphate isomerase: pgi (J2N86_11460).
  beta-D-Glucose 6-phosphate <=> D-Glucono-1,5-lactone 6-phosphate. beta-D-Glucose 6-phosphate + NADP+ <=> D-Glucono-1,5-lactone 6-phosphate + NADPH + H+ (R02736, EC 1.1.1.363, 1.1.1.49). Catalysed by glucose-6-phosphate 1-dehydrogenase: zwf (J2N86_01945).
  D-Glucono-1,5-lactone 6-phosphate <=> 6-Phospho-D-gluconate. D-Glucono-1,5-lactone 6-phosphate + H2O <=> 6-Phospho-D-gluconate (R02035, EC 3.1.1.31). Catalysed by 6-phosphogluconolactonase: pgl (J2N86_01950).
  beta-D-Glucose 6-phosphate <=> D-Glucono-1,5-lactone 6-phosphate. beta-D-Glucose 6-phosphate + NAD+ <=> D-Glucono-1,5-lactone 6-phosphate + NADH + H+ (R10907, EC 1.1.1.363). Catalysed by glucose-6-phosphate 1-dehydrogenase: zwf.
  alpha-D-Glucose 6-phosphate <=> beta-D-Fructose 6-phosphate (R02740, EC 5.3.1.9). Catalysed by glucose-6-phosphate isomerase: pgi.
  alpha-D-Glucose 6-phosphate <=> D-Fructose 6-phosphate (R13199, EC 5.3.1.9). Catalysed by glucose-6-phosphate isomerase: pgi.
  D-Glucose 1-phosphate <=> D-Glucose 6-phosphate (R08639, EC 5.4.2.2). Catalysed by phosphomannomutase / phosphoglucomutase: J2N86_00260, J2N86_03560, J2N86_12995.
  D-Glucose 6-phosphate <=> D-Glucose. ATP + D-Glucose <=> ADP + D-Glucose 6-phosphate (R00299, EC 2.7.1.2). Catalysed by glucokinase: glk (J2N86_01960).
  D-Glucose 6-phosphate <=> D-Fructose 6-phosphate (R00771, EC 5.3.1.9). Catalysed by glucose-6-phosphate isomerase: pgi.
  1D-myo-Inositol 3-phosphate <=> myo-Inositol. 1D-myo-Inositol 3-phosphate + H2O <=> myo-Inositol + Orthophosphate (R01187, EC 3.1.3.25). Catalysed by myo-inositol-1(or 4)-monophosphatase: suhB (J2N86_07460).
  Succinate <=> Succinyl-CoA. ATP + Succinate + CoA <=> ADP + Orthophosphate + Succinyl-CoA (R00405, EC 6.2.1.5). Catalysed by succinyl-CoA synthetase alpha subunit: sucD (J2N86_03280); succinyl-CoA synthetase beta subunit: sucC (J2N86_03275).
  Succinate <=> Fumarate. Quinone + Succinate <=> Hydroquinone + Fumarate (R02164, EC 1.3.5.1). Catalysed by succinate dehydrogenase flavoprotein subunit: sdhA (J2N86_03255); succinate dehydrogenase iron-sulfur subunit: J2N86_03260; succinate dehydrogenase cytochrome b subunit: sdhC (J2N86_03245); succinate dehydrogenase membrane anchor subunit: sdhD (J2N86_03250).
  L-Threonine <=> Glycine. L-Threonine <=> Glycine + Acetaldehyde (R00751, EC 4.1.2.48). Catalysed by threonine aldolase: ltaE (J2N86_05040).
  L-Threonine <=> 2-Oxobutanoate. L-Threonine <=> 2-Oxobutanoate + Ammonia (R00996, EC 4.3.1.19). Catalysed by L-serine/L-threonine ammonia-lyase: J2N86_14850, J2N86_15790, J2N86_15940.
  Penicillin <=> Penicilloic acid. Penicillin + H2O <=> Penicilloic acid (R06363, EC 3.5.2.6). Catalysed by beta-lactamase class A: bla (J2N86_01170), bla (J2N86_13300).
  Fe-coproporphyrin III <=> Coproporphyrin III. Fe-coproporphyrin III + 2 H+ <=> Coproporphyrin III + Fe2+ (R11329, EC 4.99.1.9). Catalysed by protoporphyrin/coproporphyrin ferrochelatase: hemH.
  Aminofructose 6-phosphate <=> Iminoerythrose 4-phosphate. Aminofructose 6-phosphate + D-Ribose 5-phosphate <=> Iminoerythrose 4-phosphate + Sedoheptulose 7-phosphate (R06590, EC 2.2.1.1). Catalysed by transketolase: tkt.
  AMP <=> ADP. ATP + AMP <=> 2 ADP (R00127, EC 2.7.4.3). Catalysed by adenylate kinase: adk (J2N86_09260).
  IMP <=> Xanthosine 5'-phosphate. IMP + NAD+ + H2O <=> Xanthosine 5'-phosphate + NADH + H+ (R01130, EC 1.1.1.205). Catalysed by IMP dehydrogenase: J2N86_00860, guaB (J2N86_07605).
  Xanthosine 5'-phosphate <=> Xanthine. Xanthosine 5'-phosphate + Diphosphate <=> Xanthine + 5-Phospho-alpha-D-ribose 1-diphosphate (R02142, EC 2.4.2.8). Catalysed by hypoxanthine phosphoribosyltransferase: J2N86_08755.
  Xanthosine 5'-phosphate <=> Xanthosine. Xanthosine 5'-phosphate + H2O <=> Xanthosine + Orthophosphate (R02719, EC 3.1.3.5). Catalysed by 5'/3'-nucleotidase: surE (J2N86_07045).
  Xanthosine <=> Xanthine. Xanthosine + Orthophosphate <=> Xanthine + alpha-D-Ribose 1-phosphate (R02297, EC 2.4.2.1). Catalysed by purine-nucleoside phosphorylase: J2N86_09145.
  L-Asparagine <=> L-Aspartate. L-Asparagine + H2O <=> L-Aspartate + Ammonia (R00485, EC 3.5.1.1). Catalysed by L-asparaginase: ansA (J2N86_00780); L-asparaginase / beta-aspartyl-peptidase: J2N86_00190.
  L-Asparagine <=> L-Aspartate. ATP + L-Aspartate + L-Glutamine + H2O <=> AMP + Diphosphate + L-Asparagine + L-Glutamate (R00578, EC 6.3.5.4). Catalysed by asparagine synthase (glutamine-hydrolysing): asnB (J2N86_00940).
  N-Acetylornithine <=> L-Ornithine. N-Acetylornithine + H2O <=> Acetate + L-Ornithine (R00669, EC 3.5.1.16). Catalysed by acetylornithine deacetylase: argE (J2N86_01120).
  Ethanol <=> Acetaldehyde. Ethanol + NADP+ <=> Acetaldehyde + NADPH + H+ (R00746, EC 1.1.1.2). Catalysed by alcohol dehydrogenase (NADP+): J2N86_04530.
  Ethanol <=> Acetaldehyde. Ethanol + NAD+ <=> Acetaldehyde + NADH + H+ (R00754, EC 1.1.1.1). Catalysed by S-(hydroxymethyl)glutathione dehydrogenase / alcohol dehydrogenase: J2N86_13570; alcohol dehydrogenase, propanol-preferring: J2N86_09000.
  L-Leucine <=> 4-Methyl-2-oxopentanoate. L-Leucine + H2O + NAD+ <=> 4-Methyl-2-oxopentanoate + Ammonia + NADH + H+ (R01088, EC 1.4.1.9). Catalysed by leucine dehydrogenase: J2N86_04650.
  beta-D-Glucose <=> beta-D-Glucose 6-phosphate. ATP + beta-D-Glucose <=> ADP + beta-D-Glucose 6-phosphate (R01600, EC 2.7.1.2). Catalysed by glucokinase: glk.
  alpha-D-Glucose <=> alpha-D-Glucose 6-phosphate. ATP + alpha-D-Glucose <=> ADP + alpha-D-Glucose 6-phosphate (R01786, EC 2.7.1.2). Catalysed by glucokinase: glk.
  (S)-3-Hydroxybutanoyl-CoA <=> Acetoacetyl-CoA. (S)-3-Hydroxybutanoyl-CoA + NAD+ <=> Acetoacetyl-CoA + NADH + H+ (R01975, EC 1.1.1.35). Catalysed by 3-hydroxyacyl-CoA dehydrogenase / enoyl-CoA hydratase / 3-hydroxybutyryl-CoA epimerase: J2N86_07690.
  N-Acetylornithine <=> N-Acetyl-L-glutamate 5-semialdehyde. N-Acetylornithine + 2-Oxoglutarate <=> N-Acetyl-L-glutamate 5-semialdehyde + L-Glutamate (R02283, EC 2.6.1.11). Catalysed by acetylornithine/N-succinyldiaminopimelate aminotransferase: J2N86_00285.
  (S)-3-Hydroxybutanoyl-CoA <=> Crotonoyl-CoA. (S)-3-Hydroxybutanoyl-CoA <=> Crotonoyl-CoA + H2O (R03026, EC 4.2.1.150, 4.2.1.17). Catalysed by short-chain-enoyl-CoA hydratase: J2N86_11415; 3-hydroxyacyl-CoA dehydrogenase / enoyl-CoA hydratase / 3-hydroxybutyryl-CoA epimerase: J2N86_07690.
  Links (S)-2-Methylbutanoyl-CoA and CoA. (S)-2-Methylbutanoyl-CoA + Enzyme N6-(dihydrolipoyl)lysine <=> CoA + [Dihydrolipoyllysine-residue (2-methylpropanoyl)transferase] S-(2-methylbutanoyl)dihydrolipoyllysine (R03174, EC 2.3.1.168). Catalysed by 2-oxoisovalerate dehydrogenase E2 component (dihydrolipoyl transacylase): J2N86_07840.
  1-(5'-Phosphoribosyl)-5-amino-4-(N-succinocarboxamide)-imidazole <=> 1-(5'-Phosphoribosyl)-5-amino-4-imidazolecarboxamide. 1-(5'-Phosphoribosyl)-5-amino-4-(N-succinocarboxamide)-imidazole <=> Fumarate + 1-(5'-Phosphoribosyl)-5-amino-4-imidazolecarboxamide (R04559, EC 4.3.2.2). Catalysed by adenylosuccinate lyase: purB (J2N86_11200).
  (2S,3S)-3-Hydroxy-2-methylbutanoyl-CoA <=> 2-Methylacetoacetyl-CoA. (2S,3S)-3-Hydroxy-2-methylbutanoyl-CoA + NAD+ <=> 2-Methylacetoacetyl-CoA + NADH + H+ (R04203, EC 1.1.1.35). Catalysed by 3-hydroxyacyl-CoA dehydrogenase / enoyl-CoA hydratase / 3-hydroxybutyryl-CoA epimerase: J2N86_07690.
  (2S,3S)-3-Hydroxy-2-methylbutanoyl-CoA <=> 2-Methylbut-2-enoyl-CoA. (2S,3S)-3-Hydroxy-2-methylbutanoyl-CoA <=> 2-Methylbut-2-enoyl-CoA + H2O (R04204, EC 4.2.1.17). Catalysed by 3-hydroxyacyl-CoA dehydrogenase / enoyl-CoA hydratase / 3-hydroxybutyryl-CoA epimerase: J2N86_07690.
  2-Octaprenyl-6-methoxy-1,4-benzoquinone <=> 2-Octaprenyl-3-methyl-6-methoxy-1,4-benzoquinone. 2-Octaprenyl-6-methoxy-1,4-benzoquinone + S-Adenosyl-L-methionine <=> 2-Octaprenyl-3-methyl-6-methoxy-1,4-benzoquinone + S-Adenosyl-L-homocysteine (R04990). Catalysed by demethylmenaquinone methyltransferase / 2-methoxy-6-polyprenyl-1,4-benzoquinol methylase: ubiE.
  2-Octaprenyl-3-methyl-5-hydroxy-6-methoxy-1,4-benzoquinone <=> Ubiquinone-8. 2-Octaprenyl-3-methyl-5-hydroxy-6-methoxy-1,4-benzoquinone + S-Adenosyl-L-methionine <=> Ubiquinone-8 + S-Adenosyl-L-homocysteine (R05614, EC 2.1.1.64). Catalysed by 2-polyprenyl-6-hydroxyphenyl methylase / 3-demethylubiquinone-9 3-methyltransferase: ubiG.
  UDP-glucose <=> D-Glucose 1-phosphate. UTP + D-Glucose 1-phosphate <=> Diphosphate + UDP-glucose (R00289, EC 2.7.7.9). Catalysed by UTP--glucose-1-phosphate uridylyltransferase: J2N86_11440.
  (S)-3-Methyl-2-oxopentanoic acid + Enzyme N6-(lipoyl)lysine <=> [Dihydrolipoyllysine-residue (2-methylpropanoyl)transferase] S-(2-methylbutanoyl)dihydrolipoyllysine + CO2 (R04225, EC 1.2.4.4). Catalysed by 2-oxoisovalerate dehydrogenase E1 component subunit alpha: pdhA (J2N86_07850); 2-oxoisovalerate dehydrogenase E1 component subunit beta: J2N86_07845; 2-oxoisovalerate dehydrogenase E1 component: J2N86_04895.
  Enzyme N6-(dihydrolipoyl)lysine + NAD+ <=> Enzyme N6-(lipoyl)lysine + NADH + H+ (R07618, EC 1.8.1.4). Catalysed by dihydrolipoyl dehydrogenase: lpdA.

## Other genes on the map
  plsX (J2N86_09345): phosphate acyltransferase PlsX [K03621; EC 2.3.1.274]
  J2N86_00040: carbon-nitrogen hydrolase [K12251; EC 3.5.1.53]
  J2N86_00530: isocyanide synthase family protein [K22952; EC 4.1.99.24]

## Modules complete in this genome
  Shikimate pathway, phosphoenolpyruvate + erythrose-4P => chorismate (M00022)
  Tryptophan biosynthesis, chorismate => tryptophan (M00023)
  C10-C20 isoprenoid biosynthesis, bacteria (M00364)
  Histidine biosynthesis, PRPP => histidine (M00026)
  Heme biosynthesis, plants and bacteria, glutamate => heme (M00121)
